Phenylpropanoid biosynthesis in Granulicella tundricola MP5ACTX9
Subsystem of Path2Models BMID000000141380, a genome-scale metabolic model of Granulicella tundricola MP5ACTX9. It holds 4 reactions and 8 genes.
The model assigns no subsystems; reactions are grouped by the KEGG pathway of their KEGG reaction, so a group may be only a fragment of its pathway. Arrows are two-way because the pipeline did not curate directions.

reaction | equation | compartment | EC | gene rule | PMID
MNXR15520_i: Donor:hydrogen-peroxide oxidoreductase | 4-hydroxycinnamyl alcohol <=> p-hydroxyphenyl lignin | intracellular | 1.11.1.21, 1.11.1.7 | AciX9_4037 | -
MNXR15083_i: Donor:hydrogen-peroxide oxidoreductase | coniferol <=> guaiacyl lignin | intracellular | 1.11.1.21, 1.11.1.7 | AciX9_4037 | -
MNXR35951_i: Donor:hydrogen-peroxide oxidoreductase | sinapyl alcohol <=> syringal lignin | intracellular | 1.11.1.21, 1.11.1.7 | AciX9_4037 | -
MNXR942_i: beta-D-Glucosyl-2-coumarinate glucohydrolase | H2O + cis-beta-D-glucosyl-2-hydroxycinnamate <=> cis-2-coumarate + D-glucopyranose | intracellular | 3.2.1.21 | AciX9_0199 or AciX9_0870 or AciX9_1827 or AciX9_1848 or AciX9_3900 or AciX9_3937 or AciX9_4207 | -

Genes: AciX9_4037, AciX9_0199, AciX9_0870, AciX9_1827, AciX9_1848, AciX9_3900, AciX9_3937, AciX9_4207